Transport in an organism or community that the file does not name
Subsystem of M11_S154.asm1 (Gibbons-Lab/2023_cdiff_venturelli), a genome-scale metabolic model of an organism or community that the file does not name. It holds 126 reactions and 167 genes.
The model file names no subsystems; reactions are grouped by the subsystem or pathway that their identifiers have in BiGG, VMH, KEGG or MetaCyc, so a group may be only a fragment of its pathway.

- 2 Hydroxymethyl phenol [extracellular space] + H+ [extracellular space] <=> 2 Hydroxymethyl phenol [cytosol] + H+ [cytosol]. 2  hydroxymethyl phenol transport inout via proton symport, no gene assigned.
- N-Acetyl-D-glucosamine [extracellular space] + Phosphoenolpyruvate [cytosol] => N-Acetyl-D-glucosamine 6-phosphate [cytosol] + Pyruvate [cytosol]. N-Acetyl-D-glucosamine transport via PEP:Pyr PTS, encoded by M11_S154_k141_49_37.
- Ala-Gln [extracellular space] + ATP [cytosol] + H2O [cytosol] => ADP [cytosol] + Ala-Gln [cytosol] + H+ [cytosol] + Phosphate [cytosol]. Dipeptide transport via ABC system ala-gln, encoded by M11_S154_k141_133_27.
- L-alanylglycine [extracellular space] + ATP [cytosol] + H2O [cytosol] => ADP [cytosol] + L-alanylglycine [cytosol] + H+ [cytosol] + Phosphate [cytosol]. Dipeptide transport via ABC system ala-gly, encoded by M11_S154_k141_133_27.
- Ala-His [extracellular space] + ATP [cytosol] + H2O [cytosol] => ADP [cytosol] + Ala-His [cytosol] + H+ [cytosol] + Phosphate [cytosol]. Dipeptide transport via ABC system ala-his, encoded by M11_S154_k141_133_27.
- Ala-Leu [extracellular space] + ATP [cytosol] + H2O [cytosol] => ADP [cytosol] + Ala-Leu [cytosol] + H+ [cytosol] + Phosphate [cytosol]. Dipeptide transport via ABC system ala-leu, encoded by M11_S154_k141_133_27.
- Ala-L-Thr-L [extracellular space] + ATP [cytosol] + H2O [cytosol] => ADP [cytosol] + Ala-L-Thr-L [cytosol] + H+ [cytosol] + Phosphate [cytosol]. Dipeptide transport via ABC system ala-thr, encoded by M11_S154_k141_133_27.
- L-Alanine [extracellular space] + ATP [cytosol] + H2O [cytosol] => ADP [cytosol] + L-Alanine [cytosol] + H+ [cytosol] + Phosphate [cytosol]. L-alanine transport via ABC system, encoded by M11_S154_k141_102_46 or M11_S154_k141_102_47 or M11_S154_k141_131_85 or M11_S154_k141_23_120 or M11_S154_k141_23_121.
- Arbutin [extracellular space] + Phosphoenolpyruvate [cytosol] => Arbutin 6-phosphate [cytosol] + Pyruvate [cytosol]. Arbutin transport via PEPPyr PTS, encoded by M11_S154_k141_132_32 or M11_S154_k141_50_29.
- L-Arabinose [extracellular space] + ATP [cytosol] + H2O [cytosol] => ADP [cytosol] + L-Arabinose [cytosol] + H+ [cytosol] + Phosphate [cytosol]. L-arabinose transport via ABC system (EC 3.6.3.17), encoded by M11_S154_k141_39_6.
- L-Arabinose [extracellular space] + H+ [extracellular space] => L-Arabinose [cytosol] + H+ [cytosol]. L-arabinose transport via proton symport, encoded by M11_S154_k141_39_5.
- L-Aspartate [extracellular space] + ATP [cytosol] + H2O [cytosol] => ADP [cytosol] + L-Aspartate [cytosol] + H+ [cytosol] + Phosphate [cytosol]. L-aspartate transport via ABC system (EC 3.6.3.21), encoded by M11_S154_k141_102_46 or M11_S154_k141_102_47 or M11_S154_k141_131_85 or M11_S154_k141_23_120 or M11_S154_k141_23_121 or M11_S154_k141_23_122.
- L-Aspartate [extracellular space] + H+ [extracellular space] => L-Aspartate [cytosol] + H+ [cytosol]. L aspartate reversible transport via proton symport, encoded by M11_S154_k141_131_86.
- Beta-Alanine [extracellular space] + H+ [extracellular space] => Beta-Alanine [cytosol] + H+ [cytosol]. Beta Alanine transport in via proton symport, no gene assigned.
- ATP [cytosol] + Biotin [extracellular space] + H2O [cytosol] => ADP [cytosol] + Biotin [cytosol] + H+ [cytosol] + Phosphate [cytosol]. Biotin ABC transporter, no gene assigned.
- ATP [cytosol] + Choline [extracellular space] + H2O [cytosol] => ADP [cytosol] + Choline [cytosol] + H+ [cytosol] + Phosphate [cytosol]. Choline transport via ABC system, encoded by M11_S154_k141_122_113 or M11_S154_k141_130_104 or M11_S154_k141_23_231 or (M11_S154_k141_135_23 and M11_S154_k141_135_24 and M11_S154_k141_51_148).
- CoA [extracellular space] <=> CoA [cytosol]. COAt, no gene assigned.
- 4-Cresol [cytosol] => 4-Cresol [extracellular space]. Cresol transport via diffusion, no gene assigned.
- Cytosine [extracellular space] + H+ [extracellular space] => Cytosine [cytosol] + H+ [cytosol]. Cytosine transport in via proton symport, encoded by M11_S154_k141_132_49 or M11_S154_k141_50_3.
- ATP [cytosol] + L-Cysteine [extracellular space] + H2O [cytosol] => ADP [cytosol] + L-Cysteine [cytosol] + H+ [cytosol] + Phosphate [cytosol]. L-cysteine transport via ABC system (EC 3.6.3.21), encoded by M11_S154_k141_102_46 or M11_S154_k141_102_47 or M11_S154_k141_131_85 or M11_S154_k141_23_120 or M11_S154_k141_23_121 or (M11_S154_k141_131_83 and M11_S154_k141_23_207).
- Chloride [extracellular space] <=> Chloride [cytosol]. Major Facilitator(MFS) TCDB:2.A.1.14.6, no gene assigned.
- ATP [cytosol] + Copper [extracellular space] + H2O [cytosol] => ADP [cytosol] + Copper [cytosol] + H+ [cytosol] + Phosphate [cytosol]. Copper transport via ABC system (EC 3.6.3.4), encoded by M11_S154_k141_131_149.
- Dodecanoate (n-C12:0) [periplasm] + H+ [periplasm] => Dodecanoate (n-C12:0) [cytosol] + H+ [cytosol]. Dodecanoate transport via proton symport, no gene assigned.
- Diacetyl [cytosol] <=> Diacetyl [extracellular space]. Diacetyl diffusion, no gene assigned.
- Ala L asp L [extracellular space] + ATP [cytosol] + H2O [cytosol] => ADP [cytosol] + Ala L asp L [cytosol] + H+ [cytosol] + Phosphate [cytosol]. Dipeptide transport via ABC system  ala asp, encoded by M11_S154_k141_133_27 or (M11_S154_k141_99_122 and M11_S154_k141_99_124).
- ATP [cytosol] + Gly glu L [extracellular space] + H2O [cytosol] => ADP [cytosol] + Gly glu L [cytosol] + H+ [cytosol] + Phosphate [cytosol]. Dipeptide transport via ABC system  gly glu, encoded by M11_S154_k141_133_27 or (M11_S154_k141_99_122 and M11_S154_k141_99_124).
- ATP [cytosol] + H2O [cytosol] + Met L ala L C8H16N2O3S [extracellular space] => ADP [cytosol] + H+ [cytosol] + Met L ala L C8H16N2O3S [cytosol] + Phosphate [cytosol]. Dipeptide transport via ABC system  met ala, encoded by M11_S154_k141_133_27 or (M11_S154_k141_99_122 and M11_S154_k141_99_124).
- ATP [cytosol] + Gly asp L [extracellular space] + H2O [cytosol] => ADP [cytosol] + Gly asp L [cytosol] + H+ [cytosol] + Phosphate [cytosol]. Dipeptide transport via ABC system  gly asp, encoded by M11_S154_k141_133_27 or (M11_S154_k141_99_122 and M11_S154_k141_99_124).
- ATP [cytosol] + Gly pro L C7H12N2O3 [extracellular space] + H2O [cytosol] => ADP [cytosol] + Gly pro L C7H12N2O3 [cytosol] + H+ [cytosol] + Phosphate [cytosol]. Dipeptide transport via ABC system  gly pro L, encoded by M11_S154_k141_133_27 or (M11_S154_k141_99_122 and M11_S154_k141_99_124).
- ATP [cytosol] + Cys Gly [extracellular space] + H2O [cytosol] => ADP [cytosol] + Cys Gly [cytosol] + H+ [cytosol] + Phosphate [cytosol]. Dipeptide transport via ABC system  cgly, encoded by M11_S154_k141_133_27 or (M11_S154_k141_99_122 and M11_S154_k141_99_124).
- Ala L glu L [extracellular space] + ATP [cytosol] + H2O [cytosol] => ADP [cytosol] + Ala L glu L [cytosol] + H+ [cytosol] + Phosphate [cytosol]. Dipeptide transport via ABC system  ala glu, encoded by M11_S154_k141_133_27 or (M11_S154_k141_99_122 and M11_S154_k141_99_124).
- ATP [cytosol] + Gly asn L [extracellular space] + H2O [cytosol] => ADP [cytosol] + Gly asn L [cytosol] + H+ [cytosol] + Phosphate [cytosol]. Dipeptide transport via ABC system  gly asn, encoded by M11_S154_k141_133_27 or (M11_S154_k141_99_122 and M11_S154_k141_99_124).
- Deoxyribose [extracellular space] + H+ [extracellular space] => Deoxyribose [cytosol] + H+ [cytosol]. Deoxyribose transport in via proton symporter, no gene assigned.
- 5'-deoxyribose [cytosol] => 5'-deoxyribose [extracellular space]. 5-Deoxy-D-ribose transport by diffusion, no gene assigned.
- 5-Methylthio-5-deoxy-D-ribulose 1-phosphate [cytosol] => 5-Methylthio-5-deoxy-D-ribulose 1-phosphate [extracellular space]. S-methyl-5-thio-D-ribose 1-phosphate transport via diffusion, no gene assigned.
- ATP [cytosol] + Fe2+ [extracellular space] + H2O [cytosol] => ADP [cytosol] + Fe2+ [cytosol] + H+ [cytosol] + Phosphate [cytosol]. Iron (II) transport via ABC system, encoded by M11_S154_k141_49_181 or M11_S154_k141_69_11 or M11_S154_k141_69_12 or M11_S154_k141_69_13 or M11_S154_k141_69_14.
- ATP [cytosol] + Iron (Fe3+) [extracellular space] + H2O [cytosol] => ADP [cytosol] + Iron (Fe3+) [cytosol] + H+ [cytosol] + Phosphate [cytosol]. Iron (III) transport via ABC system (EC 3.6.3.30), encoded by M11_S154_k141_152_116 or M11_S154_k141_49_180.
- D-Fructose [extracellular space] + Phosphoenolpyruvate [cytosol] => D-Fructose 1-phosphate [cytosol] + Pyruvate [cytosol]. D-fructose transport via PEP:Pyr PTS, encoded by M11_S154_k141_49_40 or M11_S154_k141_49_42 or (M11_S154_k141_130_94 and M11_S154_k141_130_95) or (M11_S154_k141_83_40 and M11_S154_k141_83_41) or (M11_S154_k141_130_10 and M11_S154_k141_130_11 and M11_S154_k141_130_12) or (M11_S154_k141_122_4 and M11_S154_k141_122_5 and M11_S154_k141_122_6 and M11_S154_k141_122_7) or (M11_S154_k141_130_96 and M11_S154_k141_130_97 and M11_S154_k141_130_98 and M11_S154_k141_130_99) or (M11_S154_k141_31_5 and M11_S154_k141_31_7 and M11_S154_k141_31_8 and M11_S154_k141_31_9) or (M11_S154_k141_51_81 and M11_S154_k141_51_82 and M11_S154_k141_51_83 and M11_S154_k141_51_84).
- Fumarate [extracellular space] + H+ [extracellular space] => Fumarate [cytosol] + H+ [cytosol]. Fumarate reversible transport via symport, encoded by M11_S154_k141_131_86.
- ATP [cytosol] + Galactomannan(n=4 repeat units mannose, alpha-1,4 man) [extracellular space] + H2O [cytosol] => ADP [cytosol] + Galactomannan(n=4 repeat units mannose, alpha-1,4 man) [cytosol] + H+ [cytosol] + Phosphate [cytosol]. Galactomannan transport via ABC system, encoded by M11_S154_k141_99_120 and M11_S154_k141_99_121.
- ATP [cytosol] + Galactomannan(n=6 repeat units mannose, alpha-1,4 man) [extracellular space] + H2O [cytosol] => ADP [cytosol] + Galactomannan(n=6 repeat units mannose, alpha-1,4 man) [cytosol] + H+ [cytosol] + Phosphate [cytosol]. Galactomannan transport via ABC system, encoded by M11_S154_k141_99_120 and M11_S154_k141_99_121.
- Galactitol [extracellular space] + Phosphoenolpyruvate [cytosol] => Galactitol 1-phosphate [cytosol] + Pyruvate [cytosol]. Galactitol transport via PEP:Pyr PTS, encoded by (M11_S154_k141_133_10 and M11_S154_k141_133_8 and M11_S154_k141_31_14) or (M11_S154_k141_39_232 and M11_S154_k141_39_233 and M11_S154_k141_39_234) or (M11_S154_k141_97_17 and M11_S154_k141_97_18 and M11_S154_k141_97_19).
- D-Glucosamine [extracellular space] + Phosphoenolpyruvate [cytosol] => D-Glucosamine 6-phosphate [cytosol] + Pyruvate [cytosol]. D-glucosamine transport via PEP:Pyr PTS, encoded by M11_S154_k141_122_30 or M11_S154_k141_23_57 or M11_S154_k141_49_78.
- ATP [cytosol] + Glucomannan (n=4 repeat units, glc beta-1,4 man) [extracellular space] + H2O [cytosol] => ADP [cytosol] + Glucomannan (n=4 repeat units, glc beta-1,4 man) [cytosol] + H+ [cytosol] + Phosphate [cytosol]. Glucomannan transport via ABC system, encoded by M11_S154_k141_99_120 and M11_S154_k141_99_121.
- ATP [cytosol] + Glucomannan (n=6 repeat units, glc beta-1,4 man) [extracellular space] + H2O [cytosol] => ADP [cytosol] + Glucomannan (n=6 repeat units, glc beta-1,4 man) [cytosol] + H+ [cytosol] + Phosphate [cytosol]. Glucomannan transport via ABC system, encoded by M11_S154_k141_99_120 and M11_S154_k141_99_121.
- D-Gluconate [extracellular space] + H+ [extracellular space] => D-Gluconate [cytosol] + H+ [cytosol]. D-gluconate transport via proton symport, reversible, encoded by M11_S154_k141_102_89 or M11_S154_k141_49_305.
- ATP [cytosol] + D-Glucose [extracellular space] + H2O [cytosol] => ADP [cytosol] + D-Glucose [cytosol] + H+ [cytosol] + Phosphate [cytosol]. D-glucose transport via ABC system (EC 3.6.3.17), encoded by M11_S154_k141_39_6.
- D-Glucose [extracellular space] + Phosphoenolpyruvate [cytosol] => D-Glucose 6-phosphate [cytosol] + Pyruvate [cytosol]. D-glucose transport via PEP:Pyr PTS, encoded by M11_S154_k141_122_77 or M11_S154_k141_49_161 or M11_S154_k141_49_47 or M11_S154_k141_49_49 or M11_S154_k141_49_78 or (M11_S154_k141_49_149 and M11_S154_k141_49_152).
- ATP [cytosol] + L-Glutamine [extracellular space] + H2O [cytosol] => ADP [cytosol] + L-Glutamine [cytosol] + H+ [cytosol] + Phosphate [cytosol]. L-glutamine transport via ABC system (EC 3.6.3.21), encoded by M11_S154_k141_102_46 or M11_S154_k141_102_47 or M11_S154_k141_131_83 or M11_S154_k141_131_85 or M11_S154_k141_23_120 or M11_S154_k141_23_121 or M11_S154_k141_23_231.
- ATP [cytosol] + L-Glutamate [extracellular space] + H2O [cytosol] => ADP [cytosol] + L-Glutamate [cytosol] + H+ [cytosol] + Phosphate [cytosol]. L-glutamate transport via ABC system (EC 3.6.3.21), encoded by M11_S154_k141_102_46 or M11_S154_k141_102_47 or M11_S154_k141_131_85 or M11_S154_k141_23_120 or M11_S154_k141_23_121 or M11_S154_k141_23_122 or M11_S154_k141_23_231.
- L-Glutamate [extracellular space] + H+ [extracellular space] => L-Glutamate [cytosol] + H+ [cytosol]. L glutamate transport via proton symport  reversible, encoded by M11_S154_k141_131_86.
- L-Glutamate [extracellular space] + Sodium [extracellular space] => L-Glutamate [cytosol] + Sodium [cytosol]. Na+/glutamate symport, encoded by M11_S154_k141_102_78 or M11_S154_k141_131_86 or M11_S154_k141_39_13.
- ATP [cytosol] + Glycine betaine [extracellular space] + H2O [cytosol] => ADP [cytosol] + Glycine betaine [cytosol] + H+ [cytosol] + Phosphate [cytosol]. Glycine betaine transport via ABC system, encoded by M11_S154_k141_130_104 or M11_S154_k141_23_231 or M11_S154_k141_4_3 or (M11_S154_k141_135_23 and M11_S154_k141_135_24 and M11_S154_k141_51_148).
- ATP [cytosol] + Gly-Cys [extracellular space] + H2O [cytosol] => ADP [cytosol] + Gly-Cys [cytosol] + Phosphate [cytosol]. Gly-Cys ABC transporters, encoded by M11_S154_k141_133_27.
- ATP [cytosol] + Gly-Gln [extracellular space] + H2O [cytosol] => ADP [cytosol] + Gly-Gln [cytosol] + H+ [cytosol] + Phosphate [cytosol]. Dipeptide transport via ABC system gly-gln, encoded by M11_S154_k141_133_27.
- ATP [cytosol] + Glycine-glycine-glutamine tripeptide [extracellular space] + H2O [cytosol] => ADP [cytosol] + Glycine-glycine-glutamine tripeptide [cytosol] + H+ [cytosol] + Phosphate [cytosol]. Tripeptide transport, encoded by M11_S154_k141_133_27.
- ATP [cytosol] + Gly-Leu [extracellular space] + H2O [cytosol] => ADP [cytosol] + Gly-Leu [cytosol] + Phosphate [cytosol]. Gly-Leu ABC transporters, encoded by M11_S154_k141_133_27.
- ATP [cytosol] + Gly-Met [extracellular space] + H2O [cytosol] => ADP [cytosol] + Gly-Met [cytosol] + H+ [cytosol] + Phosphate [cytosol]. Dipeptide transport via ABC system gly-met, encoded by M11_S154_k141_133_27.
- ATP [cytosol] + Gly-Phe [extracellular space] + H2O [cytosol] => ADP [cytosol] + Gly-Phe [cytosol] + Phosphate [cytosol]. Gly-Phe ABC transporters, encoded by M11_S154_k141_133_27.
- ATP [cytosol] + Gly-Tyr [extracellular space] + H2O [cytosol] => ADP [cytosol] + Gly-Tyr [cytosol] + Phosphate [cytosol]. Gly-Try ABC transporters, encoded by M11_S154_k141_133_27.
- ATP [cytosol] + Glycine [periplasm] + H2O [cytosol] => ADP [cytosol] + Glycine [cytosol] + H+ [cytosol] + Phosphate [cytosol]. Glycine transport via ABC system, encoded by M11_S154_k141_23_207.
- ATP [cytosol] + Reduced glutathione [extracellular space] + H2O [cytosol] => ADP [cytosol] + Reduced glutathione [cytosol] + H+ [cytosol] + Phosphate [cytosol]. Glutathione transport, encoded by M11_S154_k141_107_99 or M11_S154_k141_23_207 or (M11_S154_k141_107_99 and M11_S154_k141_99_123).
- Hydrogen sulfide [cytosol] <=> Hydrogen sulfide [extracellular space]. H2s transport (diffusion), spontaneous (no gene).
- H+ [periplasm] + Hexadecanoate (n-C16:0) [periplasm] => H+ [cytosol] + Hexadecanoate (n-C16:0) [cytosol]. Hexadecanoate transport via proton symport, no gene assigned.
- ATP [cytosol] + H2O [cytosol] + L-Histidine [extracellular space] => ADP [cytosol] + H+ [cytosol] + L-Histidine [cytosol] + Phosphate [cytosol]. L-histidine transport via ABC system (EC 3.6.3.21), encoded by M11_S154_k141_102_46 or M11_S154_k141_102_47 or M11_S154_k141_131_85 or M11_S154_k141_23_120 or M11_S154_k141_23_121.
- H+ [extracellular space] + Hydroquinone [extracellular space] <=> H+ [cytosol] + Hydroquinone [cytosol]. Hydroquinone transport inout via proton symport, no gene assigned.
- ATP [cytosol] + H2O [cytosol] + L-Isoleucine [extracellular space] => ADP [cytosol] + H+ [cytosol] + L-Isoleucine [cytosol] + Phosphate [cytosol]. L-isoleucine transport via ABC system, encoded by M11_S154_k141_102_46 or M11_S154_k141_102_47 or M11_S154_k141_131_85 or M11_S154_k141_23_120 or M11_S154_k141_23_121.
- H+ [extracellular space] + L-Isoleucine [extracellular space] => H+ [cytosol] + L-Isoleucine [cytosol]. L isoleucine reversible transport via proton symport, encoded by M11_S154_k141_31_173.
- ATP [cytosol] + H2O [cytosol] + Potassium [extracellular space] => ADP [cytosol] + H+ [cytosol] + Potassium [cytosol] + Phosphate [cytosol]. Potassium ABC transporter (EC 3.6.3.10, 3.6.3.12), encoded by M11_S154_k141_69_71 and M11_S154_k141_69_72 and M11_S154_k141_69_73.
- Potassium [extracellular space] <=> Potassium [cytosol]. Potassium transport via uniport (facilitated diffusion), encoded by M11_S154_k141_131_117 or M11_S154_k141_23_178.
- ATP [cytosol] + H2O [cytosol] + L-Leucine [extracellular space] => ADP [cytosol] + H+ [cytosol] + L-Leucine [cytosol] + Phosphate [cytosol]. L-leucine transport via ABC system, encoded by M11_S154_k141_102_46 or M11_S154_k141_102_47 or M11_S154_k141_131_85 or M11_S154_k141_23_120 or M11_S154_k141_23_121.
- L-Leucine [periplasm] + Sodium [periplasm] <=> L-Leucine [cytosol] + Sodium [cytosol]. L-leucine transport in via sodium symport, encoded by M11_S154_k141_31_174.
- H+ [extracellular space] + L-Leucine [extracellular space] => H+ [cytosol] + L-Leucine [cytosol]. L leucine reversible transport via proton symport, encoded by M11_S154_k141_31_173.
- H+ [extracellular space] + Lipoate [extracellular space] => H+ [cytosol] + Lipoate [cytosol]. Lipoate transport via proton symport, encoded by M11_S154_k141_69_7.
- ATP [cytosol] + H2O [cytosol] + Lysine-glutamine-glycine tripeptide [extracellular space] => ADP [cytosol] + H+ [cytosol] + Lysine-glutamine-glycine tripeptide [cytosol] + Phosphate [cytosol]. Tripeptide transport, encoded by M11_S154_k141_133_27.
- ATP [cytosol] + H2O [cytosol] + Maltohexaose [extracellular space] => ADP [cytosol] + H+ [cytosol] + Maltohexaose [cytosol] + Phosphate [cytosol]. Maltohexaose transport via ABC system, encoded by M11_S154_k141_39_96.
- ATP [cytosol] + H2O [cytosol] + Maltotriose [extracellular space] => ADP [cytosol] + H+ [cytosol] + Maltotriose [cytosol] + Phosphate [cytosol]. Maltotriose transport via ABC system (EC 3.6.3), encoded by M11_S154_k141_39_96.
- ATP [cytosol] + H2O [cytosol] + Maltose [extracellular space] => ADP [cytosol] + H+ [cytosol] + Maltose [cytosol] + Phosphate [cytosol]. Maltose transport via ABC system (EC 3.6.3.19), encoded by M11_S154_k141_39_6 or M11_S154_k141_39_96.
- Maltose [extracellular space] + Phosphoenolpyruvate [cytosol] => Maltose 6'-phosphate [cytosol] + Pyruvate [cytosol]. Maltose transport via PEP:Pyr PTS, encoded by M11_S154_k141_49_149 and M11_S154_k141_49_152.
- H+ [extracellular space] + L-Malate [extracellular space] => H+ [cytosol] + L-Malate [cytosol]. L malate reversible transport via proton symport, encoded by M11_S154_k141_131_86.
- D-Mannose [extracellular space] + Phosphoenolpyruvate [cytosol] => D-Mannose 6-phosphate [cytosol] + Pyruvate [cytosol]. D-mannose transport via PEP:Pyr PTS, encoded by M11_S154_k141_49_42 or (M11_S154_k141_130_94 and M11_S154_k141_130_95) or (M11_S154_k141_49_163 and M11_S154_k141_49_164 and M11_S154_k141_49_165) or (M11_S154_k141_99_14 and M11_S154_k141_99_15 and M11_S154_k141_99_16) or (M11_S154_k141_122_4 and M11_S154_k141_122_5 and M11_S154_k141_122_6 and M11_S154_k141_122_7) or (M11_S154_k141_130_96 and M11_S154_k141_130_97 and M11_S154_k141_130_98 and M11_S154_k141_130_99) or (M11_S154_k141_31_5 and M11_S154_k141_31_7 and M11_S154_k141_31_8 and M11_S154_k141_31_9) or (M11_S154_k141_51_81 and M11_S154_k141_51_82 and M11_S154_k141_51_83 and M11_S154_k141_51_84).
- ATP [cytosol] + H2O [cytosol] + D-Methionine [extracellular space] => ADP [cytosol] + H+ [cytosol] + D-Methionine [cytosol] + Phosphate [cytosol]. D-methionine transport via ABC system, encoded by M11_S154_k141_122_21 or M11_S154_k141_23_231 or (M11_S154_k141_131_82 and M11_S154_k141_131_83) or (M11_S154_k141_107_185 and M11_S154_k141_107_186 and M11_S154_k141_107_187 and M11_S154_k141_69_8).
- ATP [cytosol] + H2O [cytosol] + L Methionine S oxide [extracellular space] => ADP [cytosol] + H+ [cytosol] + L Methionine S oxide [cytosol] + Phosphate [cytosol]. L methionine S oxide transport via ABC system, encoded by M11_S154_k141_23_231 or (M11_S154_k141_131_82 and M11_S154_k141_131_83).
- ATP [cytosol] + H2O [cytosol] + L-Methionine [extracellular space] => ADP [cytosol] + H+ [cytosol] + L-Methionine [cytosol] + Phosphate [cytosol]. L-methionine transport via ABC system, encoded by M11_S154_k141_102_46 or M11_S154_k141_102_47 or M11_S154_k141_131_85 or M11_S154_k141_23_120 or M11_S154_k141_23_121 or M11_S154_k141_23_231 or (M11_S154_k141_131_82 and M11_S154_k141_131_83).
- Magnesium [cytosol] <=> Magnesium [extracellular space]. Magnesium transport in/out via permease (no H+), encoded by M11_S154_k141_131_139 or M11_S154_k141_135_25 or M11_S154_k141_152_107 or M11_S154_k141_39_118 or M11_S154_k141_44_11 or M11_S154_k141_49_286 or M11_S154_k141_51_90.
- D-Mannitol [extracellular space] + Phosphoenolpyruvate [cytosol] => D-Mannitol 1-phosphate [cytosol] + Pyruvate [cytosol]. Mannitol transport via PEP:Pyr PTS, encoded by M11_S154_k141_39_226 or (M11_S154_k141_39_225 and M11_S154_k141_39_227).
- ATP [cytosol] + H2O [cytosol] + Manganese [extracellular space] => ADP [cytosol] + H+ [cytosol] + Manganese [cytosol] + Phosphate [cytosol]. Manganese transport via ABC system (EC 3.6.3.35), encoded by M11_S154_k141_51_170.
- ATP [cytosol] + H2O [cytosol] + Molybdate [extracellular space] => ADP [cytosol] + H+ [cytosol] + Molybdate [cytosol] + Phosphate [cytosol]. Molybdate transport via ABC system (EC 3.6.3.29), encoded by (M11_S154_k141_23_4 and M11_S154_k141_23_6) or (M11_S154_k141_23_5 and M11_S154_k141_23_7) or (M11_S154_k141_39_246 and M11_S154_k141_39_247 and M11_S154_k141_39_248).
- ATP [cytosol] + H2O [cytosol] + Methanesulfonate [extracellular space] => ADP [cytosol] + H+ [cytosol] + Methanesulfonate [cytosol] + Phosphate [cytosol]. Methanesulfonate transport via ABC system, encoded by M11_S154_k141_107_178.
- 4 H+ [cytosol] + Sodium [cytosol] + NADH [cytosol] + Ubiquinone-8 [cytosol] => 3 H+ [periplasm] + Sodium [periplasm] + NAD+ [cytosol] + Ubiquinol-8 [cytosol]. NADH: quinone oxidoreductas, NQR-type, encoded by M11_S154_k141_31_46.
- H+ [periplasm] + Octadecanoate (n-C18:0) [periplasm] => H+ [cytosol] + Octadecanoate (n-C18:0) [cytosol]. Octadecanoate transport via proton symport, no gene assigned.
- H+ [periplasm] + Octadecenoate (n-C18:1) [periplasm] => H+ [cytosol] + Octadecenoate (n-C18:1) [cytosol]. Octadecenoate transport via proton symport, no gene assigned.
- ATP [cytosol] + H2O [cytosol] + Phosphate [extracellular space] => ADP [cytosol] + H+ [cytosol] + 2 Phosphate [cytosol]. Phosphate transport via ABC system (EC 3.6.3.27), encoded by M11_S154_k141_51_100 or M11_S154_k141_51_92 or M11_S154_k141_51_98 or M11_S154_k141_51_99.
- Propanoyl phosphate [extracellular space] <=> Propanoyl phosphate [cytosol]. Propanoyl phosphate transport (transport mechanism unknown - evidence from biolog data), no gene assigned.
- ATP [cytosol] + H2O [cytosol] + Proline-histidine-glutamine tripeptide [extracellular space] => ADP [cytosol] + H+ [cytosol] + Phosphate [cytosol] + Proline-histidine-glutamine tripeptide [cytosol]. Tripeptide Opp3 transport, encoded by M11_S154_k141_23_17 and M11_S154_k141_23_18.
- ATP [cytosol] + H2O [cytosol] + L-Proline [extracellular space] => ADP [cytosol] + H+ [cytosol] + Phosphate [cytosol] + L-Proline [cytosol]. L-proline transport via ABC system, encoded by M11_S154_k141_102_46 or M11_S154_k141_102_47 or M11_S154_k141_131_85 or M11_S154_k141_23_120 or M11_S154_k141_23_121 or M11_S154_k141_23_231 or M11_S154_k141_4_3 or M11_S154_k141_51_147.
- ATP [cytosol] + H2O [cytosol] + Putrescine [extracellular space] => ADP [cytosol] + H+ [cytosol] + Phosphate [cytosol] + Putrescine [cytosol]. Putrescine transport via ABC system (EC 3.6.3.31), encoded by M11_S154_k141_23_1 or M11_S154_k141_23_207 or M11_S154_k141_4_3 or (M11_S154_k141_135_70 and M11_S154_k141_135_71 and M11_S154_k141_135_72 and M11_S154_k141_135_73).
- H+ [extracellular space] + Riboflavin C17H20N4O6 [extracellular space] => H+ [cytosol] + Riboflavin C17H20N4O6 [cytosol]. Riboflavin transport in via proton symport, encoded by M11_S154_k141_101_58.
- ATP [cytosol] + H2O [cytosol] + D-Ribose [extracellular space] => ADP [cytosol] + H+ [cytosol] + Phosphate [cytosol] + D-Ribose [cytosol]. D-ribose transport via ABC system (EC 3.6.3.17), encoded by M11_S154_k141_39_6 or (M11_S154_k141_130_111 and M11_S154_k141_130_112 and M11_S154_k141_130_113) or (M11_S154_k141_69_76 and M11_S154_k141_69_77 and M11_S154_k141_69_78).
- L-Rhamnose [extracellular space] <=> L-Rhamnose [cytosol]. L-Rhamnose transport (transport mechanism unknown - evidence from biolog data), no gene assigned.
- ATP [cytosol] + H2O [cytosol] + L-Rhamnose [extracellular space] => ADP [cytosol] + H+ [cytosol] + Phosphate [cytosol] + L-Rhamnose [cytosol]. L-rhamnose transport (ATP-dependent), encoded by M11_S154_k141_99_120 and M11_S154_k141_99_121.
- Phosphoenolpyruvate [cytosol] + Salicin [extracellular space] => Pyruvate [cytosol] + Salicin 6-phosphate [cytosol]. Salicin transport via PEP:Pyr PTS, encoded by M11_S154_k141_132_32 or M11_S154_k141_50_29.
- ATP [cytosol] + H2O [cytosol] + Serine-glutamine-glycine tripeptide [extracellular space] => ADP [cytosol] + H+ [cytosol] + Phosphate [cytosol] + Serine-glutamine-glycine tripeptide [cytosol]. Tripeptide transport, encoded by M11_S154_k141_133_27 or (M11_S154_k141_23_17 and M11_S154_k141_23_18).
- ATP [cytosol] + H2O [cytosol] + Iron bound extracellular staphyloferrin A [extracellular space] => ADP [cytosol] + Fe2+ [cytosol] + H+ [cytosol] + Phosphate [cytosol] + Staphyloferrin A [cytosol]. Siderophore Mediated Iron Acquisition: Staphyloferrin B transport via ABC, encoded by M11_S154_k141_49_181.
- ATP [cytosol] + H2O [cytosol] + Staphyloferrin A [cytosol] => ADP [cytosol] + H+ [cytosol] + Phosphate [cytosol] + Staphyloferrin A [extracellular space]. Siderophore Mediated Iron Acquisition: Staphyloferrin A export, encoded by M11_S154_k141_49_181.
- ATP [cytosol] + H2O [cytosol] + Spermidine [extracellular space] => ADP [cytosol] + H+ [cytosol] + Phosphate [cytosol] + Spermidine [cytosol]. Spermidine transport via ABC system (EC 3.6.3.31), encoded by M11_S154_k141_135_70 or M11_S154_k141_135_72 or M11_S154_k141_4_3.
- Phosphoenolpyruvate [cytosol] + Sucrose [extracellular space] => Pyruvate [cytosol] + Sucrose 6-phosphate [cytosol]. Sucrose transport via PEP:Pyr PTS, encoded by M11_S154_k141_122_30.
- ATP [cytosol] + H2O [cytosol] + Sulfate [extracellular space] => ADP [cytosol] + H+ [cytosol] + Phosphate [cytosol] + Sulfate [cytosol]. Sulfate transport via ABC system (EC 3.6.3.25), encoded by M11_S154_k141_108_15 or M11_S154_k141_83_20.
- Phosphoenolpyruvate [cytosol] + Trehalose [extracellular space] => Pyruvate [cytosol] + Alpha,alpha'-Trehalose 6-phosphate [cytosol]. Trehalose transport via PEP:Pyr PTS (EC 2.7.1.69), encoded by M11_S154_k141_107_25 and M11_S154_k141_49_85.
- H+ [extracellular space] + L-Tryptophan [extracellular space] => H+ [cytosol] + L-Tryptophan [cytosol]. L tryptophan reversible transport via proton symport, encoded by M11_S154_k141_66_4.
- H+ [periplasm] + Tetradecanoate (n-C14:0) [periplasm] => H+ [cytosol] + Tetradecanoate (n-C14:0) [cytosol]. Tetradecanoate transport via proton symport, no gene assigned.
- Trithionate [extracellular space] => Trithionate [periplasm]. Trithionate transport, no gene assigned.
- H+ [extracellular space] + Uracil [extracellular space] => H+ [cytosol] + Uracil [cytosol]. Uracil transport in via proton symport, encoded by M11_S154_k141_86_4 or M11_S154_k141_99_43.
- ATP [cytosol] + H2O [cytosol] + L-Valine [extracellular space] => ADP [cytosol] + H+ [cytosol] + Phosphate [cytosol] + L-Valine [cytosol]. L-valine transport via ABC system, encoded by M11_S154_k141_102_46 or M11_S154_k141_102_47 or M11_S154_k141_131_85 or M11_S154_k141_23_120 or M11_S154_k141_23_121.
- H+ [extracellular space] + L-Valine [extracellular space] => H+ [cytosol] + L-Valine [cytosol]. L valine reversible transport via proton symport, encoded by M11_S154_k141_31_173.
- H+ [extracellular space] + Xanthine [extracellular space] => H+ [cytosol] + Xanthine [cytosol]. Xanthine transport in via proton symport, encoded by M11_S154_k141_131_174 or M11_S154_k141_131_175 or M11_S154_k141_71_76.
- ATP [cytosol] + H2O [cytosol] + D-Xylose [extracellular space] => ADP [cytosol] + H+ [cytosol] + Phosphate [cytosol] + D-Xylose [cytosol]. D-xylose transport via ABC system, encoded by M11_S154_k141_99_120 and M11_S154_k141_99_121.
- H+ [extracellular space] + D-Xylose [extracellular space] => H+ [cytosol] + D-Xylose [cytosol]. D-xylose transport in via proton symport, encoded by M11_S154_k141_39_5.
- R Acetoin [extracellular space] + ATP [cytosol] + H2O [cytosol] => R Acetoin [cytosol] + ADP [cytosol] + H+ [cytosol] + Phosphate [cytosol]. Acetoin transport via ABC system, encoded by M11_S154_k141_66_47 or (M11_S154_k141_48_32 and M11_S154_k141_69_44).
- R Acetoin [cytosol] + ATP [cytosol] + H2O [cytosol] => R Acetoin [extracellular space] + ADP [cytosol] + H+ [cytosol] + Phosphate [cytosol]. Acetoin efflux  via ABC system, encoded by M11_S154_k141_48_32 and M11_S154_k141_69_44.
- Co2+ [cytosol] <=> Co2+ [extracellular space]. Cobalt (Co+2) transport via diffusion (extracellular to cytoplasm), encoded by M11_S154_k141_131_139 or M11_S154_k141_135_25 or M11_S154_k141_152_107 or M11_S154_k141_44_11 or M11_S154_k141_49_286.
- ATP [cytosol] + Co2+ [extracellular space] + H2O [cytosol] => ADP [cytosol] + Co2+ [cytosol] + H+ [cytosol] + Phosphate [cytosol]. Cobalt transport via ABC system, encoded by M11_S154_k141_23_21 or (M11_S154_k141_122_104 and M11_S154_k141_122_105 and M11_S154_k141_122_106 and M11_S154_k141_122_107) or (M11_S154_k141_122_106 and M11_S154_k141_122_107 and M11_S154_k141_143_34 and M11_S154_k141_143_35 and M11_S154_k141_143_36).
- ATP [cytosol] + H2O [cytosol] + Nickel [extracellular space] => ADP [cytosol] + H+ [cytosol] + Nickel [cytosol] + Phosphate [cytosol]. Nickel transport via ABC system (EC 3.6.3.24), encoded by M11_S154_k141_23_21 or (M11_S154_k141_99_123 and M11_S154_k141_99_124).
- Nickel [cytosol] <=> Nickel [extracellular space]. Nickel transport in/out via permease(noH+), no gene assigned.
- H+ [extracellular space] + Potassium [extracellular space] + Zinc [cytosol] => H+ [cytosol] + Potassium [cytosol] + Zinc [extracellular space]. Zinc transport out via antiport, no gene assigned.
- ATP [cytosol] + H2O [cytosol] + Zinc [extracellular space] => ADP [cytosol] + H+ [cytosol] + Phosphate [cytosol] + Zinc [cytosol]. Zinc transport via ABC system (EC 3.6.3.5), encoded by M11_S154_k141_130_124 or M11_S154_k141_23_21.